AGORA2 Escherichia coli O7 K1 str CE10: Fructose and mannose metabolism
Organism: Escherichia coli O7 K1 str CE10
18 reactions and 18 genes.

1. D-Fructose 1-Phosphate D-Glyceraldehyde-3-Phosphate-Lyase (FBA2), EC 4.1.2.13
   D-Fructose 1-phosphate <=> Dihydroxyacetone phosphate + D-Glyceraldehyde  (cytosol)
   Genes: CE10_RS17435

2. L-fuculose 1-phosphate aldolase (FCLPA), EC 4.1.2.17
   L-Fuculose 1-phosphate <=> Dihydroxyacetone phosphate + (S)-lactaldehyde  (cytosol)
   Genes: CE10_RS16700

3. Rhamnulose-1-phosphate aldolase (RMPA), EC 4.1.2.19
   L-Rhamnulose 1-phosphate <=> Dihydroxyacetone phosphate + (S)-lactaldehyde  (cytosol)
   Genes: CE10_RS23580

4. L-fucose isomerase (FCI), EC 5.3.1.25
   L-fucose <=> L-fuculose  (cytosol)
   Genes: CE10_RS16710

5. L-fuculokinase (FCLK), EC 2.7.1.51
   ATP + L-fuculose => ADP + L-Fuculose 1-phosphate + H+  (cytosol)
   Genes: CE10_RS16715

6. Hexokinase (D-Mannose:ATP) (HEX4), EC 2.7.1.1, 2.7.1.7
   ATP + D-Mannose => ADP + H+ + D-Mannose 6-phosphate  (cytosol)

7. Mannose-6-Phosphate Isomerase (MAN6PI), EC 5.3.1.8
   D-Mannose 6-phosphate <=> D-Fructose 6-phosphate  (cytosol)
   Genes: CE10_RS12315 or CE10_RS09830

8. mannitol-1-phosphate 5-dehydrogenase (M1PD), EC 1.1.1.17
   D-Mannitol 1-phosphate + NAD+ <=> D-Fructose 6-phosphate + H+ + NADH  (cytosol)
   Genes: CE10_RS21450

9. sorbitol-6-phosphate dehydrogenase (SBTPD), EC 1.1.1.140
   NAD+ + D-Sorbitol 6-phosphate <=> D-Fructose 6-phosphate + H+ + NADH  (cytosol)
   Genes: CE10_RS16200 or CE10_RS24280

10. Phosphomannomutase (PMANM), EC 5.4.2.8
   D-Mannose 1-phosphate <=> D-Mannose 6-phosphate  (cytosol)
   Genes: CE10_RS12310 or CE10_RS12210

11. Mannose-1-Phosphate Guanylyltransferase (GDP) (MAN1PT2), EC 2.7.7.22
   GDP + H+ + D-Mannose 1-phosphate => GDP-alpha-D-mannose(2-) + phosphate  (cytosol)
   Genes: CE10_RS12315

12. GDP-D-Mannose Dehydratase (GMAND), EC 4.2.1.47
   GDP-alpha-D-mannose(2-) => GDP-4-dehydro-6-deoxy-alpha-D-mannose(2-) + H2O  (cytosol)
   Genes: CE10_RS12335

13. GDP-L-Fucose Synthase (GFUCS), EC 1.1.1.271
   GDP-4-dehydro-6-deoxy-alpha-D-mannose(2-) + H+ + NADPH => GDP-L-fucose(2-) + NADP+  (cytosol)
   Genes: CE10_RS12330

14. Alpha-galactosidase (EC 3.2.1.22) (MANA4)
   H2O + mannotriose (beta-1,4) <=> D-Galactose + Melibiose  (cytosol)
   Genes: CE10_RS24915

15. rhamnulokinase (RMK), EC 2.7.1.5
   ATP + L-Rhamnulose => ADP + H+ + L-Rhamnulose 1-phosphate  (cytosol)
   Genes: CE10_RS23590

16. L-sorbose 1-phosphate reductase (SRBL1PR), EC 1.1.1.-
   NADPH + L-Sorbose 1-phosphate <=> NADP+ + D-Sorbitol 6-phosphate  (cytosol)
   Genes: CE10_RS24255

17. xylose isomerase (XYLI2), EC 5.3.1.5
   D-glucose <=> D-Fructose  (cytosol)
   Genes: CE10_RS21265

18. Hexokinase (D-Fructose:ATP) (HEX7), EC 2.7.1.1, 2.7.1.4
   ATP + D-Fructose => ADP + D-Fructose 6-phosphate + H+  (cytosol)

Genes: CE10_RS17435, CE10_RS16710, CE10_RS16715, CE10_RS16700, CE10_RS12330, CE10_RS12335, CE10_RS21450, CE10_RS12315, CE10_RS09830, CE10_RS24915, CE10_RS12310, CE10_RS12210, CE10_RS23590, CE10_RS23580, CE10_RS16200, CE10_RS24280, CE10_RS24255, CE10_RS21265